Galactose metabolism in Elusimicrobium minutum (strain Pei191)
Subsystem of Path2Models BMID000000140931, a genome-scale metabolic model of Elusimicrobium minutum (strain Pei191). It holds 13 reactions and 11 genes.
The model assigns no subsystems; reactions are grouped by the KEGG pathway of their KEGG reaction, so a group may be only a fragment of its pathway. Arrows are two-way because the pipeline did not curate directions.

- alpha-D-glucose 6-phosphate(2-) <=> alpha-D-glucose 1-phosphate(2-) in the intracellular. alpha-D-Glucose 1-phosphate 1,6-phosphomutase (EC 5.4.2.10, 5.4.2.2, 5.4.2.5, 5.4.2.6, 5.4.2.8), encoded by Emin_1269 or MetaCyc_GHM0_1305_MONOMER. KEGG R00959.
- alpha-D-galactose 1-phosphate(2-) + UDP-D-glucose(2-) <=> alpha-D-glucose 1-phosphate(2-) + UDP-alpha-D-galactose in the intracellular. UDP-glucose:alpha-D-galactose-1-phosphate uridylyltransferase (EC 2.7.7.12), encoded by Emin_0607 or MetaCyc_GHM0_631_MONOMER. KEGG R00955.
- UDP-D-glucose(2-) <=> UDP-alpha-D-galactose in the intracellular. UDP-glucose 4-epimerase (EC 5.1.3.2), encoded by Emin_0608 or Emin_1040 or MetaCyc_GHM0_632_MONOMER. KEGG R00291.
- H(+) + diphosphate(3-) + UDP-alpha-D-galactose <=> H(+) + UTP (3-) + alpha-D-galactose 1-phosphate(2-) in the intracellular. UTP:alpha-D-galactose-1-phosphate uridylyltransferase (EC 2.7.7.10), encoded by Emin_0607. KEGG R00502.
- H(+) + alpha-D-galactose 1-phosphate(2-) + ADP <=> ATP + D-galactopyranose in the intracellular. ATP:D-galactose 1-phosphotransferase (EC 2.7.1.6), encoded by Emin_0609. KEGG R01092.
- 2 H(+) + D-tagatose 1,6-bisphosphate + UDP <=> UTP (3-) + D-tagatofuranose 6-phosphate(2-) in the intracellular. UTP:D-Tagatose 6-phosphate 1-phosphotransferase (EC 2.7.1.11), encoded by Emin_0410. KEGG R03238.
- H(+) + D-tagatose 1,6-bisphosphate + ADP <=> ATP + D-tagatofuranose 6-phosphate(2-) in the intracellular. ATP:D-tagatose-6-phosphate 1-phosphotransferase (EC 2.7.1.11, 2.7.1.144, 2.7.1.145, 2.7.1.56), encoded by Emin_0410. KEGG R03236.
- 2 H(+) + D-tagatose 1,6-bisphosphate + CDP <=> CTP(3-) + D-tagatofuranose 6-phosphate(2-) in the intracellular. CTP:D-Tagatose 6-phosphate 1-phosphotransferase (EC 2.7.1.11), encoded by Emin_0410. KEGG R03237.
- 2 H(+) + D-tagatose 1,6-bisphosphate + IDP <=> ITP(3-) + D-tagatofuranose 6-phosphate(2-) in the intracellular. ITP:D-Tagatose 6-phosphate 1-phosphotransferase (EC 2.7.1.11), encoded by Emin_0410. KEGG R03239.
- UDP-alpha-D-galactose <=> UDP-alpha-D-galactofuranose in the intracellular. UDP-D-galactopyranose furanomutase (EC 5.4.99.9), no gene assigned. KEGG R00505.
- H(+) + alpha-D-glucose 6-phosphate(2-) + ADP <=> ATP + alpha-D-glucose in the intracellular. ATP:alpha-D-glucose 6-phosphotransferase (EC 2.7.1.1, 2.7.1.2), encoded by Emin_0160. KEGG R01786.
- H2O + alpha-D-glucose 6-phosphate(2-) <=> phosphate + alpha-D-glucose in the intracellular. alpha-D-Glucose 6-phosphate phosphohydrolase (EC 3.1.3.9), encoded by Emin_0160. KEGG R01788.
- H2O + N-acetyl-D-galactosamine 6-phosphate <=> acetate + D-galactosamine 6-phosphate in the intracellular. N-acetyl-D-galactosamine 6-phosphate amidohydrolase (EC 3.5.1.25), encoded by MetaCyc_GHM0_1385_MONOMER. KEGG R05168.